Cysteine and methionine metabolism in Paraprevotella clara CAG:116
Subsystem of 1263095.0 (lanl/friendlyNets), a genome-scale metabolic model of Paraprevotella clara CAG:116. It holds 15 reactions and 15 genes.
The model file names no subsystems; reactions are grouped by the subsystem or pathway that their identifiers have in BiGG, VMH, KEGG or MetaCyc, so a group may be only a fragment of its pathway.

1. acetyl-CoA:L-serine O-acetyltransferase, EC 2.3.1.30
   Acetyl-CoA + L-Serine -> CoA + O-Acetyl-L-serine  (cytosol)
   Genes: CCZ02172.1 or CCZ01018.1

2. O3-acetyl-L-serine:hydrogen-sulfide 2-amino-2-carboxyethyltransferase, EC 2.5.1.47, 2.5.1.65
   H2S + O-Acetyl-L-serine -> Acetate + L-Cysteine  (cytosol)
   Genes: CCZ00730.1

3. L-Cysteine:2-oxoglutarate aminotransferase, EC 2.6.1.1, 2.6.1.3
   2-Oxoglutarate + L-Cysteine <-> Mercaptopyruvate + L-Glutamate  (cytosol)
   Genes: CCZ01133.1 or CCZ00403.1

4. O-Succinyl-L-homoserine succinate-lyase (adding cysteine), EC 2.5.1.48, 4.2.99.9
   L-Cysteine + O-Succinyl-L-homoserine <-> (2R)-2-azaniumyl-4-{[(2R)-2-azaniumyl-2-carboxylatoethyl]sulfanyl}butanoate + Succinate + H+  (cytosol)
   Genes: CCZ01621.1 or CCZ02666.1 or CCZ00731.1

5. Methylthioadenosine methylthioribohydrolase, EC 3.2.2.16, 3.2.2.9
   5-Methylthioadenosine + H2O <-> Adenine + 5-Methylthio-D-ribose  (cytosol)
   Genes: CCZ02478.1 and CCZ02478.1

6. S-Adenosyl-L-homocysteine homocysteinylribohydrolase, EC 3.2.2.9
   S-Adenosyl-homocysteine + H2O <-> Adenine + S-Ribosylhomocysteine  (cytosol)
   Genes: CCZ02478.1

7. Acetyl-CoA:L-homoserine O-acetyltransferase, EC 2.3.1.31
   Acetyl-CoA + L-Homoserine -> CoA + O-Acetyl-L-homoserine  (cytosol)
   Genes: CCZ02667.1

8. O-acetyl-L-homoserine acetate-lyase (L-homocysteine forming)
   O-Acetyl-L-homoserine + H2S2O3 + trdrd -> Acetate + H+ + Sulfite + Homocysteine + trdox  (cytosol)
   Genes: CCZ01621.1 or CCZ02666.1 or CCZ00731.1

9. 5-Methyltetrahydrofolate:L-homocysteine S-methyltransferase, EC 2.1.1.13
   Homocysteine + 5-Methyltetrahydrofolate <-> L-Methionine + Tetrahydrofolate  (cytosol)
   Genes: CCZ01289.1 or CCZ01404.1

10. ATP:L-methionine S-adenosyltransferase, EC 2.5.1.6
   L-Methionine + H2O + ATP -> S-Adenosyl-L-methionine + Phosphate + PPi + H+  (cytosol)
   Genes: CCZ01032.1

11. L-methionine:oxidized-thioredoxin S-oxidoreductase, EC 1.8.4.13, 1.8.4.14
   H2O + L-Methionine + trdox <-> L-Methionine S-oxide + trdrd  (cytosol)
   Genes: CCZ02161.1

12. O-acetyl-L-homoserine:hydrogen sulfide S-(3-amino-3-carboxypropyl)transferase, EC 2.5.1.49, 4.2.99.10
   H2S + O-Acetyl-L-homoserine -> Acetate + Homocysteine  (cytosol)
   Genes: CCZ01621.1 or CCZ02666.1 or CCZ00731.1

13. Succinyl-CoA:L-homoserine O-succinyltransferase, EC 2.3.1.46
   Succinyl-CoA + L-Homoserine -> CoA + O-Succinyl-L-homoserine  (cytosol)
   Genes: CCZ00450.1

14. O4-succinyl-L-homoserine:hydrogen sulfide S-(3-amino-3-carboxypropyl)transferase, EC 2.5.1.-, 2.5.1.48
   O-Succinyl-L-homoserine + H2S -> Succinate + Homocysteine  (cytosol)
   Genes: CCZ01621.1 or CCZ02666.1 or CCZ00731.1

15. S-Adenosyl-L-homocysteine hydrolase, EC 3.3.1.1
   H2O + S-Adenosyl-homocysteine -> Homocysteine + Adenosine  (cytosol)